536232.3 (emmamglass/PATHGENN): Galactose metabolism
Organism: Clostridium botulinum A2 str. Kyoto
9 reactions and 12 genes.
The model file names no subsystems; reactions are grouped by the subsystem or pathway that their identifiers have in BiGG, VMH, KEGG or MetaCyc, so a group may be only a fragment of its pathway.
The model names genes by KEGG entries, such as tmt:Tmath_0714. These are probably homologs, not this organism's own genes.

- UDP-glucose ⇌ UDP-galactose in the cytosol. 4-epimerase (EC 5.1.3.2), encoded by tmt:Tmath_0714 or cby:CLM_2304 or cby:CLM_3043 or cby:CLM_3145.
- UDP-galactose ⇌ UDP-D-galacto-1,4-furanose in the cytosol. UDP-D-galactopyranose furanomutase (EC 5.4.99.9), encoded by cby:CLM_3049.
- beta-Lactose + Protein N-pros-phosphohistidine ⇌ Lactose-6-phosphate + Protein histidine in the cytosol. Protein-N(pai)-phosphohistidine:sugar N(pai)-phosphotransferase (EC 2.7.1.69), encoded by csb:CLSA_c41090 or lje:BUE77_05050 or eat:EAT1b_1052.
- Sucrose + H2O ⇌ D-Fructose + ALPHA-D-GLUCOSE in the cytosol. Sucrose Alpha-Glucohydrolase (EC 3.2.1.10, 3.2.1.20, 3.2.1.26), encoded by cby:CLM_1846.
- D-Tagatose 6-phosphate + CTP ⇌ CDP + D-Tagatose 1,6-biphosphate + H+ in the cytosol. CTP:D-Tagatose 6-phosphate 1-phosphotransferase (EC 2.7.1.11), encoded by cby:CLM_2209 or cbo:CBO3373.
- ITP + D-Tagatose 6-phosphate ⇌ H+ + IDP + D-Tagatose 1,6-biphosphate in the cytosol. ITP:D-Tagatose 6-phosphate 1-phosphotransferase (EC 2.7.1.11), encoded by cby:CLM_2209 or cbo:CBO3373.
- UTP + D-Tagatose 6-phosphate ⇌ UDP + H+ + D-Tagatose 1,6-biphosphate in the cytosol. UTP:D-Tagatose 6-phosphate 1-phosphotransferase (EC 2.7.1.11), encoded by cby:CLM_2209 or cbo:CBO3373.
- ATP + D-Tagatose 6-phosphate ⇌ ADP + H+ + D-Tagatose 1,6-biphosphate in the cytosol. ATP:D-tagatose-6-phosphate 1-phosphotransferase (EC 2.7.1.11, 2.7.1.144, 2.7.1.56), encoded by cby:CLM_2209 or cbo:CBO3373.
- D-Tagatose 1,6-biphosphate ⇌ Glycerone-phosphate + Glyceraldehyde3-phosphate in the cytosol. D-Tagatose 1,6-Bisphosphate D-Glyceraldehyde-3-Phosphate-Lyase (Glycerone-Phosphate-Forming) (EC 4.1.2.40), encoded by cbo:CBO1993.